# Cardiolipin Biosynthesis CL(i-12:0/18:2(9Z,11Z)/20:0/i-21:0) (SMP0702393)

Organism: Rattus norvegicus
Category: Metabolite Pathway / Metabolic
Propagated by homology from SMP0242105

## Description
Cardiolipin (CL) is an important component of the inner mitochondrial membrane where it constitutes about 20% of the total lipid composition. It is essential for the optimal function of numerous enzymes that are involved in mitochondrial energy metabolism (Wikipedia). Cardiolipin biosynthesis occurs mainly in the mitochondria, but there also exists an alternative synthesis route for CDP-diacylglycerol that takes place in the endoplasmic reticulum. This second route may supplement this pathway. All membrane-localized enzymes are coloured dark green in the image. First, dihydroxyacetone phosphate (or glycerone phosphate) from glycolysis is used by the cytosolic enzyme glycerol-3-phosphate dehydrogenase [NAD(+)] to synthesize sn-glycerol 3-phosphate. Second, the mitochondrial outer membrane enzyme glycerol-3-phosphate acyltransferase esterifies an acyl-group to the sn-1 position of sn-glycerol 3-phosphate to form 1-acyl-sn-glycerol 3-phosphate (lysophosphatidic acid or LPA). Third, the enzyme 1-acyl-sn-glycerol-3-phosphate acyltransferase converts LPA into phosphatidic acid (PA or 1,2-diacyl-sn-glycerol 3-phosphate) by esterifying an acyl-group to the sn-2 position of the glycerol backbone. PA is then transferred to the inner mitochondrial membrane to continue cardiolipin synthesis. Fourth, magnesium-dependent phosphatidate cytidylyltransferase catalyzes the conversion of PA into CDP-diacylglycerol. Fifth, CDP-diacylglycerol--glycerol-3-phosphate 3-phosphatidyltransferase synthesizes phosphatidylglycerophosphate (PGP). Sixth, phosphatidylglycerophosphatase and protein-tyrosine phosphatase dephosphorylates PGP to form phosphatidylglycerol (PG). Last, cardiolipin synthase catalyzes the synthesis of cardiolipin by transferring a phosphatidyl group from a second CDP-diacylglycerol to PG. It requires a divalent metal cation cofactor.

## References
PMID 15057822, PMID 22673903, PMID 15489334, PMID 15632090